A KEGG organism pathway
Organism: Staphylococcus aureus subsp. aureus ED133 (Prokaryotes > Bacteria > Bacilli > Staphylococcus)
The steps and any description are KEGG's general ones. This genome's genes are matched to them by orthology.

Reactions:
Ascorbate => L-Ascorbate 6-phosphate. Protein N(pi)-phospho-L-histidine + Ascorbate <=> Protein histidine + L-Ascorbate 6-phosphate (R07671, EC 2.7.1.194). Catalysed by ascorbate PTS system EIIA or EIIAB component: SAOV_0356c; ascorbate PTS system EIIB component: SAOV_0355c; ascorbate PTS system EIIC component: SAOV_0354c.
D-Glucuronolactone <=> D-Glucarate. D-Glucuronolactone + NAD+ + 2 H2O <=> D-Glucarate + NADH + H+ (R02957, EC 1.2.1.3). Catalysed by aldehyde dehydrogenase (NAD+): aldA1 (SAOV_0114), SAOV_2163c.
2,5-Dioxopentanoate <=> 2-Oxoglutarate. 2,5-Dioxopentanoate + NADP+ + H2O <=> 2-Oxoglutarate + NADPH + H+ (R00264, EC 1.2.1.3). Catalysed by aldehyde dehydrogenase (NAD+): aldA1, SAOV_2163c.

This pathway is Ascorbate and aldarate metabolism - Staphylococcus aureus subsp. aureus ED133.
KEGG pathway sue00053
Class: Metabolism > Carbohydrate metabolism
